Ubiquinone and other terpenoid-quinone biosynthesis - Hydrogenophaga sp. RAC07
KEGG pathway hyr00130
Organism: Hydrogenophaga sp. RAC07 (Prokaryotes > Bacteria > Betaproteobacteria > Hydrogenophaga)
Derived from the reference map by orthology, which does not show that the pathway is active here.
Only part of this genome's gene assignments is listed here.
Class: Metabolism > Metabolism of cofactors and vitamins

Ubiquinone (UQ), also called coenzyme Q, and plastoquinone (PQ) are electron carriers in oxidative phosphorylation and photosynthesis, respectively. The quinoid nucleus of ubiquinone is derived from the shikimate pathway; 4-hydroxybenzoate is directly formed from chorismate in bacteria, while it can be formed from either chorismate or tyrosine in yeast. The following biosynthesis of terpenoid moiety involves reactions of prenylation, decarboxylation, and three hydroxylations alternating with three methylations. The order of these reactions are somewhat different between bacteria and yeast. Phylloquinone (vitamin K1), menaquinone (vitamin K2), and tocopherol (vitamin E) are fat-soluble vitamins. Phylloquinone is a compound present in all photosynthetic plants serving as a cofactor for photosystem I-mediated electron transport. Menaquinone is an obligatory component of the electron-transfer pathway in bacteria.

Ubiquinone biosynthesis, prokaryotes, chorismate (+ polyprenyl-PP) => ubiquinol (module M00117, partly present)
Step 1: Chorismate <=> 4-Hydroxybenzoate. 4-Hydroxybenzoate + Pyruvate <=> Chorismate (R01302, EC 4.1.3.40). Catalysed by chorismate lyase / 3-hydroxybenzoate synthase: BSY239_3763.
Step 2: 4-Hydroxybenzoate + all-trans-Polyprenyl diphosphate => 4-Hydroxy-3-polyprenylbenzoate. all-trans-Polyprenyl diphosphate + 4-Hydroxybenzoate <=> 4-Hydroxy-3-polyprenylbenzoate + Diphosphate (R05000, EC 2.5.1.39). Catalysed by 4-hydroxybenzoate polyprenyltransferase: ubiA (BSY239_154).
Step 3: 4-Hydroxy-3-polyprenylbenzoate => 2-Polyprenylphenol. Reaction R04985.
Step 4: 2-Polyprenylphenol => 2-Polyprenyl-6-hydroxyphenol. Reaction R08768.
Step 5: 2-Polyprenyl-6-hydroxyphenol => 2-Polyprenyl-6-methoxyphenol. 2-Polyprenyl-6-hydroxyphenol + S-Adenosyl-L-methionine <=> 2-Polyprenyl-6-methoxyphenol + S-Adenosyl-L-homocysteine (R08769, EC 2.1.1.222). Catalysed by 2-polyprenyl-6-hydroxyphenyl methylase / 3-demethylubiquinone-9 3-methyltransferase: ubiG (BSY239_1124).
Step 6: 2-Polyprenyl-6-methoxyphenol => 2-Methoxy-6-all-trans-polyprenyl-1,4-benzoquinol. Reaction R12658.
Step 7: 2-Methoxy-6-all-trans-polyprenyl-1,4-benzoquinol => 5-Methoxy-2-methyl-3-(all-trans-polyprenyl)benzene-1,4-diol. S-Adenosyl-L-methionine + 2-Methoxy-6-all-trans-polyprenyl-1,4-benzoquinol <=> S-Adenosyl-L-homocysteine + 5-Methoxy-2-methyl-3-(all-trans-polyprenyl)benzene-1,4-diol (R09737, EC 2.1.1.201). Catalysed by demethylmenaquinone methyltransferase / 2-methoxy-6-polyprenyl-1,4-benzoquinol methylase: BSY239_587.
Step 8: 5-Methoxy-2-methyl-3-(all-trans-polyprenyl)benzene-1,4-diol => 3-Demethylubiquinol. 5-Methoxy-2-methyl-3-(all-trans-polyprenyl)benzene-1,4-diol + Reduced acceptor + Oxygen <=> 3-Demethylubiquinol + Acceptor + H2O (R12067, EC 1.14.99.60). Catalysed by 3-demethoxyubiquinol 3-hydroxylase: BSY239_3142, BSY239_324.
Step 9: 3-Demethylubiquinol => Ubiquinol. S-Adenosyl-L-methionine + 3-Demethylubiquinol <=> S-Adenosyl-L-homocysteine + Ubiquinol (R12657, EC 2.1.1.64). Catalysed by 2-polyprenyl-6-hydroxyphenyl methylase / 3-demethylubiquinone-9 3-methyltransferase: ubiG.

Further reactions
Demethylmenaquinol => Menaquinol. Demethylmenaquinol + S-Adenosyl-L-methionine <=> Menaquinol + S-Adenosyl-L-homocysteine (R09736, EC 2.1.1.163). Catalysed by demethylmenaquinone methyltransferase / 2-methoxy-6-polyprenyl-1,4-benzoquinol methylase: BSY239_587.
Phylloquinone => Phylloquinol. Phylloquinone + NADH + H+ <=> Phylloquinol + NAD+ (R03816, EC 1.6.5.2). Catalysed by NAD(P)H dehydrogenase (quinone): BSY239_1204.
Links 2-Polyprenyl-3-methyl-6-methoxy-1,4-benzoquinone and 2-Polyprenyl-3-methyl-5-hydroxy-6-methoxy-1,4-benzoquinone. 2-Polyprenyl-3-methyl-6-methoxy-1,4-benzoquinone + Reduced acceptor + Oxygen <=> 2-Polyprenyl-3-methyl-5-hydroxy-6-methoxy-1,4-benzoquinone + Acceptor + H2O (R08775, EC 1.14.13.-). Catalysed by 3-demethoxyubiquinol 3-hydroxylase: BSY239_3142, BSY239_324.
Menaquinone => Menaquinol. Menaquinone + H+ + NADH <=> Menaquinol + NAD+ (R02964, EC 1.6.5.2). Catalysed by NAD(P)H dehydrogenase (quinone): BSY239_1204.
3-(4-Hydroxyphenyl)pyruvate => Homogentisate. 3-(4-Hydroxyphenyl)pyruvate + Oxygen <=> Homogentisate + CO2 (R02521, EC 1.13.11.27). Catalysed by 4-hydroxyphenylpyruvate dioxygenase: BSY239_1156, hppD (BSY239_3650).
4-Hydroxybenzoyl-CoA => 4-Hydroxybenzoate. 4-Hydroxybenzoyl-CoA + H2O <=> 4-Hydroxybenzoate + CoA (R01301, EC 3.1.2.23). Catalysed by 4-hydroxybenzoyl-CoA thioesterase: BSY239_2242.
2-Polyprenyl-6-methoxy-1,4-benzoquinone + S-Adenosyl-L-methionine <=> 2-Polyprenyl-3-methyl-6-methoxy-1,4-benzoquinone + S-Adenosyl-L-homocysteine (R08774). Catalysed by demethylmenaquinone methyltransferase / 2-methoxy-6-polyprenyl-1,4-benzoquinol methylase: BSY239_587.
